28137.14 (emmamglass/PATHGENN): Folate biosynthesis
Organism: Prevotella veroralis
14 reactions and 13 genes.
The model file names no subsystems; reactions are grouped by the subsystem or pathway that their identifiers have in BiGG, VMH, KEGG or MetaCyc, so a group may be only a fragment of its pathway.
Identifiers like mtuh:I917_06110 are KEGG genes, often of other species, which seem to stand in for this genome's matching genes.

- H2O + GTP -> 8-amino-2,12,12-trihydroxy-4,4a,5a,6,9,10,11,11a,12,12a-decahydro-[1,3,2]dioxaphosphinino[4',5':5,6]pyrano[3,2-g]pteridine 2-oxide + PPi + H+ in the cytosol. Molybdenum Cofactor Biosynthesis Protein 1 (EC 4.1.99.18), encoded by mtuh:I917_06110.
- H2O + GTP -> Formamidopyrimidine nucleoside triphosphate + H+ in the cytosol. Gtp 8,9-Hydrolase (EC 3.5.4.16), encoded by pmz:HMPREF0659_A5469 or wsu:WS2117 or gha:NCTC10459_00851.
- H2O + Formamidopyrimidine nucleoside triphosphate <-> Formate + 2,5-Diaminopyrimidine nucleoside triphosphate + H+ in the cytosol. Formamidopyrimidine Nucleoside Triphosphate Amidohydrolase (EC 3.5.4.16), encoded by pmz:HMPREF0659_A5469 or wsu:WS2117 or gha:NCTC10459_00851.
- 2,5-Diaminopyrimidine nucleoside triphosphate <-> 2,5-Diamino-6-(5'-triphosphoryl-3',4'-trihydroxy-2'-oxopentyl)- amino-4-oxopyrimidine in the cytosol. 2,5-Diaminopyrimidine Nucleoside Triphosphate Mutase (EC 3.5.4.16), encoded by pmz:HMPREF0659_A5469 or wsu:WS2117 or gha:NCTC10459_00851.
- 2,5-Diamino-6-(5'-triphosphoryl-3',4'-trihydroxy-2'-oxopentyl)- amino-4-oxopyrimidine -> 7,8-Dihydroneopterin 3'-triphosphate + H2O in the cytosol. 2-Amino-4-Hydroxy-6-(Erythro-1,2,3-Trihydroxypropyl) Dihydropteridine Triphosphate Hydrolase (EC 3.5.4.16), encoded by pmz:HMPREF0659_A5469 or wsu:WS2117 or gha:NCTC10459_00851.
- 3 H2O + 7,8-Dihydroneopterin 3'-triphosphate -> Dihydroneopterin + 3 Phosphate + 2 H+ in the cytosol. 2-Amino-4-Hydroxy-6-(Erythro-1,2,3-Trihydroxypropyl) Dihydropteridine Triphosphate Phosphohydrolase (Alkaline Optimum) (EC 3.1.3.1), encoded by llm:llmg_1854.
- Dihydroneopterin <-> Glycolaldehyde + 6-hydroxymethyl dihydropterin in the cytosol. Dihydroneopterin Aldolase (EC 4.1.2.25), encoded by pfus:ADJ77_10565.
- 6-hydroxymethyl dihydropterin + ATP <-> 2-Amino-4-hydroxy-6-hydroxymethyl-7-8-dihydropteridinediphosphate + AMP + 2 H+ in the cytosol. 2-amino-4-hydroxy-6-hydroxymethyldihydropteridine diphosphokinase (EC 2.7.6.3), encoded by pje:CRM71_02730 or pje:CRM71_04740.
- ABEE + 2-Amino-4-hydroxy-6-hydroxymethyl-7-8-dihydropteridinediphosphate -> Dihydropteroate + PPi in the cytosol. (2-amino-4-hydroxy-7,8-dihydropteridin-6-yl)methyl-diphosphate:4-aminobenzoate 2-amino-4-hydroxydihydropteridine-6-methenyltransferase (EC 2.5.1.15), encoded by pje:CRM71_07155.
- ABEE + 6-hydroxymethyl dihydropterin <-> H2O + Dihydropteroate in the cytosol. 2-Amino-4-hydroxy-6-hydroxymethyl-7,8-dihydropteridine:4- (EC 2.5.1.15), encoded by pje:CRM71_07155.
- ATP + L-Glutamate + Dihydropteroate -> ADP + Phosphate + H+ + Dihydrofolate in the cytosol. 7,8-dihydrofolate synthetase (EC 6.3.2.12, 6.3.2.17), encoded by pmz:HMPREF0659_A7254.
- L-Glutamine + Chorismate <-> ADC + L-Glutamate in the cytosol. Aminodeoxychorismate Synthase (EC 2.6.1.85), encoded by pmz:HMPREF0659_A5019.
- ADC -> ABEE + Pyruvate + H+ in the cytosol. Aminodeoxychorismate Lyase (EC 4.1.3.38), encoded by pje:CRM71_08540.
- 2-amino-4-oxo-4,7-dihydro-3H-pyrrolo[2,3-d]pyrimidine-5-carboxylate + ATP + NH3 -> 7-Cyano-7-deazaguanine + H2O + ADP + Phosphate + H+ in the cytosol. 7-carboxy-7-carbaguanine:ammonia ligase (ADP-forming) (EC 6.3.4.20), encoded by pmz:HMPREF0659_A6963.

Genes: mtuh:I917_06110, pmz:HMPREF0659_A5469, wsu:WS2117, gha:NCTC10459_00851, pje:CRM71_02730, pje:CRM71_04740, pmz:HMPREF0659_A5019, llm:llmg_1854, pje:CRM71_08540, pje:CRM71_07155, pfus:ADJ77_10565, pmz:HMPREF0659_A6963, pmz:HMPREF0659_A7254